Pathway: Sulfur metabolism - Pseudomonas sp. Stari2
KEGG pathway psdt00920
Organism: Pseudomonas sp. Stari2 (Prokaryotes > Bacteria > other Gammaproteobacteria > Pseudomonas)
Projected from a reference pathway through KEGG orthologs, so not all of it need apply to this organism.
Only part of this genome's gene assignments is listed here.
Class: Metabolism > Energy metabolism

Sulfur is an essential element for life and the metabolism of organic sulfur compounds plays an important role in the global sulfur cycle. Sulfur occurs in various oxidation states ranging from +6 in sulfate to -2 in sulfide (H2S). Sulfate reduction can occur in both an energy consuming assimilatory pathway and an energy producing dissimilatory pathway. The assimilatory pathway, which is found in a wide range of organisms, produces reduced sulfur compounds for the biosynthesis of S-containing amino acids and does not lead to direct excretion of sulfide. In the dissimilatory pathway, which is restricted to obligatory anaerobic bacterial and archaeal lineages, sulfate (or sulfur) is the terminal electron acceptor of the respiratory chain producing large quantities of inorganic sulfide. Both pathways start from the activation of sulfate by reaction with ATP to form adenylyl sulfate (APS). In the assimilatory pathway APS is converted to 3'-phosphoadenylyl sulfate (PAPS) and then reduced to sulfite, and sulfite is further reduced to sulfide by the assimilatory sulfite reductase. In the dissimilatory pathway APS is directly reduced to sulfite, and sulfite is further reduced to sulfide by the dissimilatory sulfite reductase. The capacity for oxidation of sulfur is quite widespread among bacteria and archaea, comprising phototrophs and chemolithoautotrophs. The SOX (sulfur-oxidation) system is a well-known sulfur oxidation pathway and is found in both photosynthetic and non-photosynthetic sulfur-oxidizing bacteria. Green sulfur bacteria and purple sulfur bacteria carry out anoxygenic photosynthesis with reduced sulfur compounds such as sulfide and elemental sulfur, as well as thiosulfate (in some species with the SOX system), as the electron donor for photoautotrophic growth. In some chemolithoautotrophic sulfur oxidizers (such as Thiobacillus denitrificans), it has been suggested that dissimilatory sulfur reduction enzymes operate in the reverse direction, forming a sulfur oxidation pathway from sulfite to APS and then to sulfate.

Cysteine biosynthesis, serine => cysteine (module M00021, complete in this genome):
1. L-Serine => O-Acetyl-L-serine. L-Serine + Acetyl-CoA <=> O-Acetyl-L-serine + CoA (R00586, EC 2.3.1.30). Catalysed by serine O-acetyltransferase: NH234_02160, cysE (NH234_24335).
2. O-Acetyl-L-serine + Hydrogen sulfide => L-Cysteine. O-Acetyl-L-serine + Hydrogen sulfide <=> L-Cysteine + Acetate (R00897, EC 2.5.1.47). Catalysed by cysteine synthase: NH234_07245, cysK (NH234_08365).

Assimilatory sulfate reduction, sulfate => H2S (module M00176, complete in this genome):
1. Sulfate <=> Adenylyl sulfate. ATP + Sulfate <=> Diphosphate + Adenylyl sulfate (R00529, EC 2.7.7.4). Catalysed by bifunctional enzyme CysN/CysC: cysN (NH234_05430); sulfate adenylyltransferase subunit 2: cysD (NH234_05425).
2. Adenylyl sulfate => 3'-Phosphoadenylyl sulfate. ATP + Adenylyl sulfate <=> ADP + 3'-Phosphoadenylyl sulfate (R00509, EC 2.7.1.25). Catalysed by adenylylsulfate kinase: cysC (NH234_03330), cysC (NH234_10055); bifunctional enzyme CysN/CysC: cysN.
3. 3'-Phosphoadenylyl sulfate => Sulfite. Reaction R02021.
4. Sulfite <=> Hydrogen sulfide. Reaction R00858 or R00859.

Further reactions:
3'-Phosphoadenylyl sulfate => Adenylyl sulfate. 3'-Phosphoadenylyl sulfate + H2O <=> Adenylyl sulfate + Orthophosphate (R00508, EC 3.1.3.7). Catalysed by 3'(2'), 5'-bisphosphate nucleotidase: cysQ (NH234_02340).
O-Succinyl-L-homoserine + Hydrogen sulfide => Succinate + L-Homocysteine. O-Succinyl-L-homoserine + Hydrogen sulfide <=> L-Homocysteine + Succinate (R01288, EC 2.5.1.-). Catalysed by O-succinylhomoserine sulfhydrylase: NH234_10865.
Thiosulfate => Sulfite. Thiosulfate + Cyanide ion <=> Sulfite + Thiocyanate (R01931, EC 2.8.1.1). Catalysed by thiosulfate/3-mercaptopyruvate sulfurtransferase: rhdA (NH234_03460), NH234_28120; thiosulfate sulfurtransferase: glpE (NH234_27115).
L-Homoserine => O-Succinyl-L-homoserine. Succinyl-CoA + L-Homoserine <=> CoA + O-Succinyl-L-homoserine (R01777, EC 2.3.1.46). Catalysed by homoserine O-acetyltransferase/O-succinyltransferase: NH234_28020.
Taurine => Sulfite. Taurine + 2-Oxoglutarate + Oxygen <=> Sulfite + Aminoacetaldehyde + Succinate + CO2 (R05320, EC 1.14.11.17). Catalysed by taurine dioxygenase: tauD (NH234_02180).
Alkanesulfonate => Sulfite. Alkanesulfonate + Reduced FMN + Oxygen <=> Aldehyde + FMN + Sulfite + H2O (R07210, EC 1.14.14.5). Catalysed by FMN reductase: msuE (NH234_20780), ssuE (NH234_28485); alkanesulfonate monooxygenase: ssuD (NH234_20785), ssuD (NH234_28475).
Dimethyl sulfone => Methanesulfonic acid. Dimethyl sulfone + 2 Reduced FMN + 2 Oxygen <=> Methanesulfonic acid + Formaldehyde + 2 FMN + 2 H2O (R10203, EC 1.14.14.35). Catalysed by dimethylsulfone monooxygenase: sfnG (NH234_14610).
Methanesulfonic acid => Sulfite. Methanesulfonic acid + Reduced FMN + Oxygen <=> FMN + Sulfite + H2O + Formaldehyde (R10206, EC 1.14.14.34, 1.14.14.5). Catalysed by FMN reductase: msuE, ssuE; alkanesulfonate monooxygenase: ssuD.

Other genes on the map:
cysT (NH234_01940): sulfate/thiosulfate transport system permease protein [K02046]
tauB (NH234_02190): taurine transport system ATP-binding protein [K10831; EC 7.6.2.7]
tauA (NH234_02195): taurine transport system substrate-binding protein [K15551]
NH234_01665: ABC transporter substrate-binding protein [K15553]
NH234_28480: sulfonate ABC transporter substrate-binding protein [K15553]
NH234_01935: sulfate ABC transporter substrate-binding protein [K23163]

Modules complete in this genome:
Cysteine biosynthesis, serine => cysteine (M00021)
Assimilatory sulfate reduction, sulfate => H2S (M00176)
